One subsystem of Lactobacillus casei strain P3 (Tjmoutinho/Lactobacillus), a genome-scale metabolic model of Lacticaseibacillus casei: 15 reactions and 18 genes.
The model file names no subsystems; reactions are grouped by the subsystem or pathway that their identifiers have in BiGG, VMH, KEGG or MetaCyc, so a group may be only a fragment of its pathway.

1. ATP:L-arabinose 1-phosphotransferase, EC 2.7.1.46
   ATP + L-Arabinose ⇌ ADP + H+ + beta-L-Arabinose 1-phosphate  (cytosol)
   Genes: 1582__SBML_DOThSBML_DOT__peg_._1002 or 1582__SBML_DOThSBML_DOT__peg_._997

2. CDP-3,6-dideoxy-D-glucose 2-epimerase, EC 5.1.3.10
   CDPparatose ⇌ CDPtyvelose  (cytosol)
   Genes: 1582__SBML_DOThSBML_DOT__peg_._1576 or 1582__SBML_DOThSBML_DOT__peg_._1577

3. N-Acetyl-D-glucosamine 1-phosphate 1,6-phosphomutase, EC 5.4.2.3
   N-Acetyl-D-glucosamine 6-phosphate ⇌ N-Acetyl-D-glucosamine1-phosphate  (cytosol)
   Genes: 1582__SBML_DOThSBML_DOT__peg_._1682

4. UTP:N-acetyl-alpha-D-glucosamine-1-phosphate uridylyltransferase, EC 2.7.7.23
   UTP + N-Acetyl-D-glucosamine1-phosphate ⇌ PPi + UDP-N-acetylglucosamine  (cytosol)
   Genes: (1582__SBML_DOThSBML_DOT__peg_._890 and 1582__SBML_DOThSBML_DOT__peg_._890) or 1582__SBML_DOThSBML_DOT__peg_._1364

5. UDP-N-acetyl-D-glucosamine 2-epimerase, EC 3.2.1.183, 5.1.3.14
   H2O + UDP-N-acetylglucosamine → UDP + N-Acetyl-D-mannosamine  (cytosol)
   Genes: 1582__SBML_DOThSBML_DOT__peg_._1576 or 1582__SBML_DOThSBML_DOT__peg_._1577

6. UDP-N-acetyl-D-glucosamine 4-epimerase, EC 5.1.3.2, 5.1.3.7
   UDP-N-acetylglucosamine ⇌ UDP-N-acetyl-D-galactosamine  (cytosol)
   Genes: 1582__SBML_DOThSBML_DOT__peg_._1176 or 1582__SBML_DOThSBML_DOT__peg_._1343

7. UDP-N-acetyl-D-glucosamine 2-epimerase, EC 5.1.3.14
   UDP-N-acetylglucosamine ⇌ UDP-N-acetyl-D-mannosamine  (cytosol)
   Genes: 1582__SBML_DOThSBML_DOT__peg_._1576 or 1582__SBML_DOThSBML_DOT__peg_._1577

8. Phosphoenolpyruvate:UDP-N-acetyl-D-glucosamine 1-carboxyvinyl-transferase, EC 2.5.1.7
   UDP-N-acetylglucosamine + Phosphoenolpyruvate ⇌ Phosphate + UDP-N-acetylglucosamine enolpyruvate  (cytosol)
   Genes: 1582__SBML_DOThSBML_DOT__peg_._1425

9. UDP-N-acetylmuramate:NADP+ oxidoreductase, EC 1.1.1.158, 1.3.1.98
   NADP + UDP-MurNAc ⇌ NADPH + H+ + UDP-N-acetylglucosamine enolpyruvate  (cytosol)
   Genes: 1582__SBML_DOThSBML_DOT__peg_._2508

10. N-Acetyl-D-glucosamine-6-phosphate amidohydrolase, EC 3.5.1.25
   H2O + N-Acetyl-D-glucosamine 6-phosphate ⇌ Acetate + D-Glucosamine phosphate  (cytosol)
   Genes: 1582__SBML_DOThSBML_DOT__peg_._1695 or 1582__SBML_DOThSBML_DOT__peg_._2802

11. D-glucosamine-6-phosphate aminohydrolase (ketol isomerizing), EC 3.5.99.6
   H2O + D-Glucosamine phosphate → NH3 + D-fructose-6-phosphate  (cytosol)
   Genes: 1582__SBML_DOThSBML_DOT__peg_._479

12. D-Glucosamine 1-phosphate 1,6-phosphomutase, EC 5.4.2.10
   D-Glucosamine1-phosphate ⇌ D-Glucosamine phosphate  (cytosol)
   Genes: 1582__SBML_DOThSBML_DOT__peg_._2491 or 1582__SBML_DOThSBML_DOT__peg_._2558

13. UDP-glucose 4,6-hydro-lyase (UDP-4-dehydro-6-deoxy-D-glucose-forming), EC 4.2.1.76
   UDP-glucose ⇌ H2O + UDP-4-oxo-6-deoxy-D-glucose  (cytosol)
   Genes: 1582__SBML_DOThSBML_DOT__peg_._1664

14. Acetyl-CoA:D-glucosamine-1-phosphate N-acetyltransferase, EC 2.3.1.157
   Acetyl-CoA + D-Glucosamine1-phosphate → CoA + H+ + N-Acetyl-D-glucosamine1-phosphate  (cytosol)
   Genes: 1582__SBML_DOThSBML_DOT__peg_._890 and 1582__SBML_DOThSBML_DOT__peg_._890

15. ATP:D-galacturonate 1-phosphotransferase, EC 2.7.1.44
   ATP + D-Galacturonate ⇌ ADP + H+ + D-Galacturonate 1-phosphate  (cytosol)
   Genes: 1582__SBML_DOThSBML_DOT__peg_._2216

Genes: 1582__SBML_DOThSBML_DOT__peg_._1002, 1582__SBML_DOThSBML_DOT__peg_._997, 1582__SBML_DOThSBML_DOT__peg_._1576, 1582__SBML_DOThSBML_DOT__peg_._1577, 1582__SBML_DOThSBML_DOT__peg_._1176, 1582__SBML_DOThSBML_DOT__peg_._1343, 1582__SBML_DOThSBML_DOT__peg_._1682, 1582__SBML_DOThSBML_DOT__peg_._1695, 1582__SBML_DOThSBML_DOT__peg_._2802, 1582__SBML_DOThSBML_DOT__peg_._479, 1582__SBML_DOThSBML_DOT__peg_._1664, 1582__SBML_DOThSBML_DOT__peg_._2508, 1582__SBML_DOThSBML_DOT__peg_._1425, 1582__SBML_DOThSBML_DOT__peg_._890, 1582__SBML_DOThSBML_DOT__peg_._2216, 1582__SBML_DOThSBML_DOT__peg_._2491, 1582__SBML_DOThSBML_DOT__peg_._2558, 1582__SBML_DOThSBML_DOT__peg_._1364

Subsystem: Amino sugar and nucleotide sugar metabolism